One subsystem of Morganella_morganii_subsp_morganii_KT (opencobra/cobratoolbox), a genome-scale metabolic model of Morganella morganii: 3 reactions and 2 genes.

1. carboxylic acid dissociation
   H2O + CO2 <=> H+ + Bicarbonate  (cytosol)
   Genes: g.24411.CDS.1775

2. inorganic triphosphatase, EC 3.6.1.25
   H2O + triphosphate(5-) => H+ + phosphate + Diphosphate  (cytosol)

3. Peroxidase (multiple substrates), EC 1.11.1.21, 1.11.1.6, 1.11.1.7
   Hydrogen peroxide + methanol => 2 H2O + formaldehyde  (cytosol)
   Genes: g.24411.CDS.460

Genes: g.24411.CDS.1775, g.24411.CDS.460

Subsystem: Miscellaneous